sucrose synthesis in Arabidopsis thaliana
Subsystem of Arnold2014_WT_cold_Loopless_tpt2 (HAHerrmann/FluxSamplingCol0Fum2), a genome-scale metabolic model of Arabidopsis thaliana. It holds 4 reactions and 6 genes.

reaction | equation | compartment | EC | gene rule | PMID
F6PK2_c: F6P kinase | Fructose 6-phosphate + ATP => ADP + H+, proton + Fructose 2,6-bisphosphate | cytosol | 2.7.1.105 | 4*(F2KP [AT1G07110]) | - Closed in the default model.
F26BPPh_c: F26BP phosphorylase | H2O, water + Fructose 2,6-bisphosphate => Orthophosphate + Fructose 6-phosphate | cytosol | 3.1.3.46 | 4*(F2KP [AT1G07110]) | - Closed in the default model.
S6PS_c: S6P synthase | Fructose 6-phosphate + UDP-Glucose => Sucrose-6-phosphate + Uridine diphosphate | cytosol | 2.4.1.14 | 2*(SPS1F [AT5G20280]) or 4*(SPS1F [AT5G20280]) | - Closed in the default model.
S6PPh_c: S6P phosphorylase | H2O, water + Sucrose-6-phosphate => Sucrose + Orthophosphate | cytosol | 3.1.3.24 | 2*(AT2G35840 or SPP2 [AT3G52340]) | - Closed in the default model.